A KEGG organism pathway
Organism: Lactiplantibacillus plantarum JDM1 (Prokaryotes > Bacteria > Bacilli > Lactiplantibacillus)
The steps and any description are KEGG's general ones. This genome's genes are matched to them by orthology.

Reaction sequence 1:
(1) D-Fructose 6-phosphate => D-Glucosamine 6-phosphate. L-Glutamine + D-Fructose 6-phosphate <=> L-Glutamate + D-Glucosamine 6-phosphate (R00768, EC 2.6.1.16). Catalysed by glutamine---fructose-6-phosphate transaminase (isomerizing): glmS1 (JDM1_0684).
(2) D-Glucosamine 6-phosphate => alpha-D-Glucosamine 1-phosphate. alpha-D-Glucosamine 1-phosphate <=> D-Glucosamine 6-phosphate (R02060, EC 5.4.2.10). Catalysed by phosphoglucosamine mutase: glmM (JDM1_0683).
(3) alpha-D-Glucosamine 1-phosphate => N-Acetyl-alpha-D-glucosamine 1-phosphate. Acetyl-CoA + alpha-D-Glucosamine 1-phosphate <=> CoA + N-Acetyl-alpha-D-glucosamine 1-phosphate (R05332, EC 2.3.1.157). Catalysed by bifunctional UDP-N-acetylglucosamine pyrophosphorylase / glucosamine-1-phosphate N-acetyltransferase: glmU (JDM1_0395).
(4) N-Acetyl-alpha-D-glucosamine 1-phosphate => UDP-N-acetyl-alpha-D-glucosamine. UTP + N-Acetyl-alpha-D-glucosamine 1-phosphate <=> Diphosphate + UDP-N-acetyl-alpha-D-glucosamine (R00416, EC 2.7.7.23). Catalysed by bifunctional UDP-N-acetylglucosamine pyrophosphorylase / glucosamine-1-phosphate N-acetyltransferase: glmU.
(5) UDP-N-acetyl-alpha-D-glucosamine => UDP-N-acetyl-3-(1-carboxyvinyl)-D-glucosamine. Phosphoenolpyruvate + UDP-N-acetyl-alpha-D-glucosamine <=> UDP-N-acetyl-3-(1-carboxyvinyl)-D-glucosamine + Orthophosphate (R00660, EC 2.5.1.7). Catalysed by UDP-N-acetylglucosamine 1-carboxyvinyltransferase: murA1 (JDM1_0412), murA2 (JDM1_1974).
(6) UDP-N-acetyl-3-(1-carboxyvinyl)-D-glucosamine => UDP-N-acetylmuramate. UDP-N-acetylmuramate + NAD+ <=> UDP-N-acetyl-3-(1-carboxyvinyl)-D-glucosamine + NADH + H+ (R03191, EC 1.3.1.98). Catalysed by UDP-N-acetylmuramate dehydrogenase: murB (JDM1_0677). Alternatively: UDP-N-acetylmuramate + NADP+ <=> UDP-N-acetyl-3-(1-carboxyvinyl)-D-glucosamine + NADPH + H+ (R03192, EC 1.3.1.98). Catalysed by UDP-N-acetylmuramate dehydrogenase: murB.

Reaction sequence 2:
(1) D-Glucose 1-phosphate => dTDP-glucose. dTTP + D-Glucose 1-phosphate <=> Diphosphate + dTDP-glucose (R02328, EC 2.7.7.24). Catalysed by glucose-1-phosphate thymidylyltransferase: rfbA (JDM1_1032).
(2) dTDP-glucose => dTDP-4-oxo-6-deoxy-D-glucose. dTDP-glucose <=> dTDP-4-oxo-6-deoxy-D-glucose + H2O (R06513, EC 4.2.1.46). Catalysed by dTDP-glucose 4,6-dehydratase: rfbB (JDM1_1034).
(3) dTDP-4-oxo-6-deoxy-D-glucose <=> dTDP-4-dehydro-beta-L-rhamnose (R06514, EC 5.1.3.13). Catalysed by dTDP-4-dehydrorhamnose 3,5-epimerase: rfbC (JDM1_1033).
(4) dTDP-4-dehydro-beta-L-rhamnose => dTDP-L-rhamnose. dTDP-L-rhamnose + NADP+ <=> dTDP-4-dehydro-beta-L-rhamnose + NADPH + H+ (R02777, EC 1.1.1.133). Catalysed by dTDP-4-dehydrorhamnose reductase: rfbD (JDM1_1035).

Reaction sequence 3:
(1) alpha-D-Glucose => alpha-D-Glucose 6-phosphate. ATP + alpha-D-Glucose <=> ADP + alpha-D-Glucose 6-phosphate (R01786, EC 2.7.1.2). Catalysed by glucokinase: glk (JDM1_1318).
(2) alpha-D-Glucose 6-phosphate => D-Glucose 1-phosphate. D-Glucose 1-phosphate <=> alpha-D-Glucose 6-phosphate (R00959, EC 5.4.2.2). Catalysed by phosphoglucomutase: pgm (JDM1_0633).
(3) D-Glucose 1-phosphate => UDP-glucose. UTP + D-Glucose 1-phosphate <=> Diphosphate + UDP-glucose (R00289, EC 2.7.7.9). Catalysed by UTP--glucose-1-phosphate uridylyltransferase: galU (JDM1_0626).

Reaction sequence 4:
(1) alpha-D-Galactose => alpha-D-Galactose 1-phosphate. ATP + alpha-D-Galactose <=> ADP + alpha-D-Galactose 1-phosphate (R01092, EC 2.7.1.6). Catalysed by galactokinase: galK (JDM1_2774).
(2) alpha-D-Galactose 1-phosphate => UDP-alpha-D-galactose. UDP-glucose + alpha-D-Galactose 1-phosphate <=> D-Glucose 1-phosphate + UDP-alpha-D-galactose (R00955, EC 2.7.7.12). Catalysed by UDPglucose--hexose-1-phosphate uridylyltransferase: galT (JDM1_2772).

Further reactions:
- D-Fructose 6-phosphate <=> D-Mannose 6-phosphate. D-Mannose 6-phosphate <=> D-Fructose 6-phosphate (R00772, EC 5.3.1.8). Catalysed by mannose-6-phosphate isomerase: pmi (JDM1_1992).
- UDP-N-acetyl-alpha-D-glucosamine <=> UDP-N-acetyl-D-mannosamine (R00420, EC 5.1.3.14). Catalysed by UDP-N-acetylglucosamine 2-epimerase (non-hydrolysing): JDM1_1015.
- UDP-glucose <=> UDP-alpha-D-galactose (R00291, EC 5.1.3.2). Catalysed by UDP-glucose 4-epimerase: galE1 (JDM1_0585), JDM1_1762, galE4 (JDM1_2773).
- D-Glucose 1-phosphate => ADP-glucose. ATP + D-Glucose 1-phosphate <=> Diphosphate + ADP-glucose (R00948, EC 2.7.7.27). Catalysed by glucose-1-phosphate adenylyltransferase: glgC (JDM1_0019), glgD (JDM1_0020).
- alpha-D-Glucose 6-phosphate <=> D-Fructose 6-phosphate (R13199, EC 5.3.1.9). Catalysed by glucose-6-phosphate isomerase: pgi (JDM1_2014).
- D-Fructose => D-Fructose 6-phosphate. ATP + D-Fructose <=> ADP + D-Fructose 6-phosphate (R00760, EC 2.7.1.4). Catalysed by fructokinase: sacK1 (JDM1_0173), sacK2 (JDM1_2592), sacK2 (JDM1_2906).

Name of this pathway: Biosynthesis of nucleotide sugars - Lactiplantibacillus plantarum JDM1
KEGG pathway lpj01250
Class: Pathway map

Modules complete in this genome:
- UDP-Glc biosynthesis, Glc => UDP-Glc (M00549)
- UDP-Gal biosynthesis, Gal => UDP-Gal (M00554)
- dTDP-L-Rha biosynthesis, Glc-1P => dTDP-L-Rha (M00793)
- UDP-GlcNAc biosynthesis, prokaryotes, Fru-6P => UDP-GlcNAc (M00909)
- UDP-MurNAc biosynthesis, Fru-6P => UDP-MurNAc (M00995)
